NP_bin_67_pep (JianfengLiu1/Biohydrogen_GEMs_iMeta): Valine, leucine, and isoleucine metabolism
Organism: an organism or community that the file does not name
16 reactions and 14 genes.
The model file names no subsystems; reactions are grouped by the subsystem or pathway that their identifiers have in BiGG, VMH, KEGG or MetaCyc, so a group may be only a fragment of its pathway.

reaction | equation | compartment | EC | gene rule | PMID
DHAD1: Dihydroxy-acid dehydratase (2,3-dihydroxy-3-methylbutanoate) | (R)-2,3-Dihydroxy-3-methylbutanoate -> 3-Methyl-2-oxobutanoate + H2O | cytosol | 4.2.1.9 | NP_bin_67_GM000807 | -
IPPS: 2-isopropylmalate synthase | 3-Methyl-2-oxobutanoate + Acetyl-CoA + H2O -> 3-Carboxy-3-hydroxy-4-methylpentanoate + CoA + H+ | cytosol | 2.3.3.13 | NP_bin_67_GM000589 | -
IPPMIb: 2-isopropylmalate hydratase | 2-Isopropylmaleate + H2O <-> 3-Carboxy-3-hydroxy-4-methylpentanoate | cytosol | 4.2.1.33 | NP_bin_67_GM001579 and NP_bin_67_GM001580 | -
VALTA: Valine transaminase | 2-Oxoglutarate + L-Valine <-> 3-Methyl-2-oxobutanoate + L-Glutamate | cytosol | 2.6.1.42, 2.6.1.6 | NP_bin_67_GM000077 or NP_bin_67_GM001463 | -
VPAMTr: Valine-pyruvate aminotransferase | 3-Methyl-2-oxobutanoate + L-Alanine <-> Pyruvate + L-Valine | cytosol | 2.6.1.66 | NP_bin_67_GM000185 | -
ACHBS: 2-aceto-2-hydroxybutanoate synthase | 2-Oxobutanoate + H+ + Pyruvate -> (S)-2-Aceto-2-hydroxybutanoate + CO2 | cytosol | 2.2.1.6 | NP_bin_67_GM000586 or NP_bin_67_GM000587 or NP_bin_67_GM000806 or NP_bin_67_GM001212 or (NP_bin_67_GM000587 and NP_bin_67_GM000806) or (NP_bin_67_GM000806 and NP_bin_67_GM001212) | -
KARA2: Ketol-acid reductoisomerase (2-Acetolactate) | (S)-2-Aceto-2-hydroxybutanoate + H+ + NADPH <-> (R)-2,3-Dihydroxy-3-methylpentanoate + NADP+ | cytosol | 1.1.1.86 | NP_bin_67_GM000588 | -
DHAD2: Dihydroxy-acid dehydratase (2,3-dihydroxy-3-methylpentanoate) | (R)-2,3-Dihydroxy-3-methylpentanoate -> (S)-3-Methyl-2-oxopentanoate + H2O | cytosol | 4.2.1.9 | NP_bin_67_GM000807 | -
ILETA: Isoleucine transaminase | 2-Oxoglutarate + L-Isoleucine <-> (S)-3-Methyl-2-oxopentanoate + L-Glutamate | cytosol | 2.6.1.42 | NP_bin_67_GM000077 or NP_bin_67_GM001463 | -
LEUTA: Leucine transaminase | 2-Oxoglutarate + L-Leucine <-> 4-Methyl-2-oxopentanoate + L-Glutamate | cytosol | 2.6.1.42, 2.6.1.6, 2.6.1.67 | NP_bin_67_GM000077 or NP_bin_67_GM001463 | -
ACLS: Acetolactate synthase | H+ + 2 Pyruvate -> (S)-2-Acetolactate + CO2 | cytosol | 2.2.1.6 | NP_bin_67_GM000586 or NP_bin_67_GM000587 or NP_bin_67_GM000806 or NP_bin_67_GM001212 or (NP_bin_67_GM000587 and NP_bin_67_GM000806) or (NP_bin_67_GM000806 and NP_bin_67_GM001212) | -
KARA1: Ketol-acid reductoisomerase (2,3-dihydroxy-3-methylbutanoate) | (R)-2,3-Dihydroxy-3-methylbutanoate + NADP+ <-> (S)-2-Acetolactate + H+ + NADPH | cytosol | 1.1.1.383, 1.1.1.86 | NP_bin_67_GM000588 | -
IBHH | 2 methylbutyraldehyde + NADH <-> H+ + Isobutanol + NAD+ | cytosol | - | NP_bin_67_GM001132 | -
IPMD: 3-isopropylmalate dehydrogenase | 3-Carboxy-2-hydroxy-4-methylpentanoate + NAD+ -> 3-Carboxy-4-methyl-2-oxopentanoate + H+ + NADH | cytosol | 1.1.1.85 | NP_bin_67_GM001581 | -
OMCDC: 2-Oxo-4-methyl-3-carboxypentanoate decarboxylation | 3-Carboxy-4-methyl-2-oxopentanoate + H+ -> 4-Methyl-2-oxopentanoate + CO2 | cytosol | 1.1.1.85 | NP_bin_67_GM001581 (can also be spontaneous) | -
IPPMIa: 3-isopropylmalate dehydratase | 3-Carboxy-2-hydroxy-4-methylpentanoate <-> 2-Isopropylmaleate + H2O | cytosol | 4.2.1.33 | NP_bin_67_GM001579 and NP_bin_67_GM001580 | -